One subsystem of AGORA2 Paraclostridium bifermentans WYM, a genome-scale metabolic model of Paraclostridium bifermentans WYM, version 2.01: 153 reactions and 148 genes (part 1 of 2).
Reactions are grouped by the subsystem they have in other AGORA2 strains.

reaction | equation | compartment | EC | gene rule | PMID
1,2 diacylglycerol transport (extracellular to cytoplasm, n-C18:0) | 1,2-Diacyl-sn-glycerol (dioctadecanoyl, n-C18:0) [extracellular] -> 1,2-Diacyl-sn-glycerol (dioctadecanoyl, n-C18:0) [cytoplasm] | several | - | - | -
meso-2,6-Diaminoheptanedioate transport via proton symport, reversible | meso-2,6-Diaminoheptanedioate [extracellular] + H+ [extracellular] <-> meso-2,6-Diaminoheptanedioate [cytoplasm] + H+ [cytoplasm] | several | - | - | -
Acetaldehyde Reversible Transport | Acetaldehyde [extracellular] <-> Acetaldehyde [cytoplasm] | several | - | - | -
N-Acetyl-D-glucosamine transport via PEP:Pyr PTS | N-acetyl-D-glucosamine [extracellular] + Phosphoenolpyruvate [cytoplasm] -> N-acetyl-D-glucosamine 6-phosphate(2-) [cytoplasm] + Pyruvate [cytoplasm] | several | 2.7.1.69 | Paraclostridium_bifermentans_WYM__.RAST.CDS.2712 and (Paraclostridium_bifermentans_WYM__.RAST.CDS.2138 or Paraclostridium_bifermentans_WYM__.RAST.CDS.3229) and unknown gene and (Paraclostridium_bifermentans_WYM__.RAST.CDS.2138 or Paraclostridium_bifermentans_WYM__.RAST.CDS.3229) | -
acetate transporter | Acetate [extracellular] <-> Acetate [cytoplasm] | several | - | - | -
Adenosine Transport Cnt3 | Adenosine [extracellular] + H+ [extracellular] <-> Adenosine [cytoplasm] + H+ [cytoplasm] | several | - | Paraclostridium_bifermentans_WYM__.RAST.CDS.2217 or Paraclostridium_bifermentans_WYM__.RAST.CDS.3270 | -
Adenosylcobalamin transport via ABC system | Adenosylcobalamin [extracellular] + ATP [cytoplasm] + H2O [cytoplasm] -> Adenosylcobalamin [cytoplasm] + ADP [cytoplasm] + H+ [cytoplasm] + phosphate [cytoplasm] | several | - | (Paraclostridium_bifermentans_WYM__.RAST.CDS.2394 or Paraclostridium_bifermentans_WYM__.RAST.CDS.2374) and (Paraclostridium_bifermentans_WYM__.RAST.CDS.2375 or Paraclostridium_bifermentans_WYM__.RAST.CDS.2393 or Paraclostridium_bifermentans_WYM__.RAST.CDS.1663) and (Paraclostridium_bifermentans_WYM__.RAST.CDS.2376 or Paraclostridium_bifermentans_WYM__.RAST.CDS.1662 or Paraclostridium_bifermentans_WYM__.RAST.CDS.2392) | -
L-alanyl-L-aspartate transport via ABC system | L-alanyl-L-aspartate [extracellular] + ATP [cytoplasm] + H2O [cytoplasm] -> ADP [cytoplasm] + L-alanyl-L-aspartate [cytoplasm] + H+ [cytoplasm] + phosphate [cytoplasm] | several | - | Paraclostridium_bifermentans_WYM__.RAST.CDS.3027 or Paraclostridium_bifermentans_WYM__.RAST.CDS.2009 or Paraclostridium_bifermentans_WYM__.RAST.CDS.2011 or Paraclostridium_bifermentans_WYM__.RAST.CDS.3029 or Paraclostridium_bifermentans_WYM__.RAST.CDS.2010 or Paraclostridium_bifermentans_WYM__.RAST.CDS.3028 or Paraclostridium_bifermentans_WYM__.RAST.CDS.3242 or Paraclostridium_bifermentans_WYM__.RAST.CDS.2725 or Paraclostridium_bifermentans_WYM__.RAST.CDS.2015 or Paraclostridium_bifermentans_WYM__.RAST.CDS.3031 or Paraclostridium_bifermentans_WYM__.RAST.CDS.2014 or Paraclostridium_bifermentans_WYM__.RAST.CDS.2154 or Paraclostridium_bifermentans_WYM__.RAST.CDS.1256 | -
L-alanyl-L-glutamine transport via ABC system | L-alanyl-L-glutamine [extracellular] + ATP [cytoplasm] + H2O [cytoplasm] -> ADP [cytoplasm] + L-alanyl-L-glutamine [cytoplasm] + H+ [cytoplasm] + phosphate [cytoplasm] | several | - | Paraclostridium_bifermentans_WYM__.RAST.CDS.3027 or Paraclostridium_bifermentans_WYM__.RAST.CDS.2009 or Paraclostridium_bifermentans_WYM__.RAST.CDS.3029 or Paraclostridium_bifermentans_WYM__.RAST.CDS.2011 or Paraclostridium_bifermentans_WYM__.RAST.CDS.3028 or Paraclostridium_bifermentans_WYM__.RAST.CDS.2010 or Paraclostridium_bifermentans_WYM__.RAST.CDS.3242 or Paraclostridium_bifermentans_WYM__.RAST.CDS.2015 or Paraclostridium_bifermentans_WYM__.RAST.CDS.3031 or Paraclostridium_bifermentans_WYM__.RAST.CDS.2725 or Paraclostridium_bifermentans_WYM__.RAST.CDS.1256 or Paraclostridium_bifermentans_WYM__.RAST.CDS.2014 or Paraclostridium_bifermentans_WYM__.RAST.CDS.2154 | -
L-alanyl-L-glutamate transport via ABC system | L-alanyl-L-glutamate [extracellular] + ATP [cytoplasm] + H2O [cytoplasm] -> ADP [cytoplasm] + L-alanyl-L-glutamate [cytoplasm] + H+ [cytoplasm] + phosphate [cytoplasm] | several | - | Paraclostridium_bifermentans_WYM__.RAST.CDS.3027 or Paraclostridium_bifermentans_WYM__.RAST.CDS.2009 or Paraclostridium_bifermentans_WYM__.RAST.CDS.3029 or Paraclostridium_bifermentans_WYM__.RAST.CDS.2011 or Paraclostridium_bifermentans_WYM__.RAST.CDS.2010 or Paraclostridium_bifermentans_WYM__.RAST.CDS.3028 or Paraclostridium_bifermentans_WYM__.RAST.CDS.3242 or Paraclostridium_bifermentans_WYM__.RAST.CDS.2154 or Paraclostridium_bifermentans_WYM__.RAST.CDS.2014 or Paraclostridium_bifermentans_WYM__.RAST.CDS.1256 or Paraclostridium_bifermentans_WYM__.RAST.CDS.2725 or Paraclostridium_bifermentans_WYM__.RAST.CDS.3031 or Paraclostridium_bifermentans_WYM__.RAST.CDS.2015 | -
L-alanylglycine transport via ABC system | L-alanylglycine [extracellular] + ATP [cytoplasm] + H2O [cytoplasm] -> ADP [cytoplasm] + L-alanylglycine [cytoplasm] + H+ [cytoplasm] + phosphate [cytoplasm] | several | - | Paraclostridium_bifermentans_WYM__.RAST.CDS.2009 or Paraclostridium_bifermentans_WYM__.RAST.CDS.3027 or Paraclostridium_bifermentans_WYM__.RAST.CDS.3029 or Paraclostridium_bifermentans_WYM__.RAST.CDS.2011 or Paraclostridium_bifermentans_WYM__.RAST.CDS.3028 or Paraclostridium_bifermentans_WYM__.RAST.CDS.2010 or Paraclostridium_bifermentans_WYM__.RAST.CDS.3242 or Paraclostridium_bifermentans_WYM__.RAST.CDS.2725 or Paraclostridium_bifermentans_WYM__.RAST.CDS.2015 or Paraclostridium_bifermentans_WYM__.RAST.CDS.3031 or Paraclostridium_bifermentans_WYM__.RAST.CDS.2014 or Paraclostridium_bifermentans_WYM__.RAST.CDS.2154 or Paraclostridium_bifermentans_WYM__.RAST.CDS.1256 | -
L-alanyl-L-histidine transport via ABC system | L-alanyl-L-histidine [extracellular] + ATP [cytoplasm] + H2O [cytoplasm] -> ADP [cytoplasm] + L-alanyl-L-histidine [cytoplasm] + H+ [cytoplasm] + phosphate [cytoplasm] | several | - | Paraclostridium_bifermentans_WYM__.RAST.CDS.2009 or Paraclostridium_bifermentans_WYM__.RAST.CDS.3027 or Paraclostridium_bifermentans_WYM__.RAST.CDS.3029 or Paraclostridium_bifermentans_WYM__.RAST.CDS.2011 or Paraclostridium_bifermentans_WYM__.RAST.CDS.2010 or Paraclostridium_bifermentans_WYM__.RAST.CDS.3028 or Paraclostridium_bifermentans_WYM__.RAST.CDS.3242 or Paraclostridium_bifermentans_WYM__.RAST.CDS.2015 or Paraclostridium_bifermentans_WYM__.RAST.CDS.3031 or Paraclostridium_bifermentans_WYM__.RAST.CDS.2725 or Paraclostridium_bifermentans_WYM__.RAST.CDS.1256 or Paraclostridium_bifermentans_WYM__.RAST.CDS.2014 or Paraclostridium_bifermentans_WYM__.RAST.CDS.2154 | -
L-alanyl-L-leucine transport via ABC system | L-alanyl-L-leucine [extracellular] + ATP [cytoplasm] + H2O [cytoplasm] -> ADP [cytoplasm] + L-alanyl-L-leucine [cytoplasm] + H+ [cytoplasm] + phosphate [cytoplasm] | several | - | Paraclostridium_bifermentans_WYM__.RAST.CDS.2009 or Paraclostridium_bifermentans_WYM__.RAST.CDS.3027 or Paraclostridium_bifermentans_WYM__.RAST.CDS.3029 or Paraclostridium_bifermentans_WYM__.RAST.CDS.2011 or Paraclostridium_bifermentans_WYM__.RAST.CDS.2010 or Paraclostridium_bifermentans_WYM__.RAST.CDS.3028 or Paraclostridium_bifermentans_WYM__.RAST.CDS.3242 or Paraclostridium_bifermentans_WYM__.RAST.CDS.2015 or Paraclostridium_bifermentans_WYM__.RAST.CDS.3031 or Paraclostridium_bifermentans_WYM__.RAST.CDS.2725 or Paraclostridium_bifermentans_WYM__.RAST.CDS.1256 or Paraclostridium_bifermentans_WYM__.RAST.CDS.2014 or Paraclostridium_bifermentans_WYM__.RAST.CDS.2154 | -
L-alanyl-L-threonine transport via ABC system | L-alanyl-L-threonine [extracellular] + ATP [cytoplasm] + H2O [cytoplasm] -> ADP [cytoplasm] + L-alanyl-L-threonine [cytoplasm] + H+ [cytoplasm] + phosphate [cytoplasm] | several | - | Paraclostridium_bifermentans_WYM__.RAST.CDS.2009 or Paraclostridium_bifermentans_WYM__.RAST.CDS.3027 or Paraclostridium_bifermentans_WYM__.RAST.CDS.2011 or Paraclostridium_bifermentans_WYM__.RAST.CDS.3029 or Paraclostridium_bifermentans_WYM__.RAST.CDS.3028 or Paraclostridium_bifermentans_WYM__.RAST.CDS.2010 or Paraclostridium_bifermentans_WYM__.RAST.CDS.3242 or Paraclostridium_bifermentans_WYM__.RAST.CDS.2725 or Paraclostridium_bifermentans_WYM__.RAST.CDS.2015 or Paraclostridium_bifermentans_WYM__.RAST.CDS.3031 or Paraclostridium_bifermentans_WYM__.RAST.CDS.2014 or Paraclostridium_bifermentans_WYM__.RAST.CDS.2154 or Paraclostridium_bifermentans_WYM__.RAST.CDS.1256 | -
L-alanine transport in via proton symport | L-alanine [extracellular] + H+ [extracellular] -> L-alanine [cytoplasm] + H+ [cytoplasm] | several | - | Paraclostridium_bifermentans_WYM__.RAST.CDS.1841 | -
Alanine-Sodium symporter | L-alanine [extracellular] + Sodium [extracellular] <-> L-alanine [cytoplasm] + Sodium [cytoplasm] | several | - | Paraclostridium_bifermentans_WYM__.RAST.CDS.3115 or Paraclostridium_bifermentans_WYM__.RAST.CDS.3249 | -
arbutin transport via PEP:Pyr PTS | Arbutin [extracellular] + Phosphoenolpyruvate [cytoplasm] -> Arbutin 6-phosphate [cytoplasm] + Pyruvate [cytoplasm] | several | - | unknown genes and Paraclostridium_bifermentans_WYM__.RAST.CDS.2712 | -
L-arabinose transport via ABC system | L-arabinose [extracellular] + ATP [cytoplasm] + H2O [cytoplasm] -> ADP [cytoplasm] + L-arabinose [cytoplasm] + H+ [cytoplasm] + phosphate [cytoplasm] | several | 3.6.3.17 | (Paraclostridium_bifermentans_WYM__.RAST.CDS.1556 and unknown gene and Paraclostridium_bifermentans_WYM__.RAST.CDS.1557) or Paraclostridium_bifermentans_WYM__.RAST.CDS.885 | -
L arginine transport in via proton symport | L-arginine [extracellular] + H+ [extracellular] -> L-arginine [cytoplasm] + H+ [cytoplasm] | several | - | - | -
Y+Lat2 Utilized Transport | L-arginine [extracellular] + Ornithine [cytoplasm] <-> L-arginine [cytoplasm] + Ornithine [extracellular] | several | - | Paraclostridium_bifermentans_WYM__.RAST.CDS.3206 or Paraclostridium_bifermentans_WYM__.RAST.CDS.3044 or Paraclostridium_bifermentans_WYM__.RAST.CDS.2538 or Paraclostridium_bifermentans_WYM__.RAST.CDS.2736 or Paraclostridium_bifermentans_WYM__.RAST.CDS.2406 or Paraclostridium_bifermentans_WYM__.RAST.CDS.3342 | -
arsenobetaine transport in via proton symport | Arsenobetaine [extracellular] + H+ [extracellular] <-> Arsenobetaine [cytoplasm] + H+ [cytoplasm] | several | - | Paraclostridium_bifermentans_WYM__.RAST.CDS.448 | -
arsenite transport via diffusion | arsenite [extracellular] <-> arsenite [cytoplasm] | several | - | Paraclostridium_bifermentans_WYM__.RAST.CDS.2915 or Paraclostridium_bifermentans_WYM__.RAST.CDS.482 | -
Arsenate transport via permease | arsenate [extracellular] <-> arsenate [cytoplasm] | several | - | Paraclostridium_bifermentans_WYM__.RAST.CDS.482 or Paraclostridium_bifermentans_WYM__.RAST.CDS.2915 | -
L-aspartate reversible transport via proton symport | L-aspartate [extracellular] + H+ [extracellular] <-> L-aspartate [cytoplasm] + H+ [cytoplasm] | several | - | - | -
Transport of (R)-3-hydroxybutanoate [extraorganism-cytosol](passive) | (R)-3-hydroxybutyrate [extracellular] <-> (R)-3-hydroxybutyrate [cytoplasm] | several | - | Paraclostridium_bifermentans_WYM__.RAST.CDS.920 | -
Biotin transport via ABC system | ATP [cytoplasm] + Biotin [extracellular] + H2O [cytoplasm] -> ADP [cytoplasm] + Biotin [cytoplasm] + H+ [cytoplasm] + phosphate [cytoplasm] | several | - | Paraclostridium_bifermentans_WYM__.RAST.CDS.2728 | -
butanesulfonate transport via ABC system | ATP [cytoplasm] + butanesulfonate [extracellular] + H2O [cytoplasm] -> ADP [cytoplasm] + butanesulfonate [cytoplasm] + H+ [cytoplasm] + phosphate [cytoplasm] | several | - | unknown genes and Paraclostridium_bifermentans_WYM__.RAST.CDS.1781 | -
Calcium transport via proton antiport, irreversible | calcium(2+) [extracellular] + H+ [cytoplasm] -> calcium(2+) [cytoplasm] + H+ [extracellular] | several | - | Paraclostridium_bifermentans_WYM__.RAST.CDS.3314 | -
Cob(1)alamin transport via ABC system | ATP [cytoplasm] + Cob(I)alamin [extracellular] + H2O [cytoplasm] -> ADP [cytoplasm] + Cob(I)alamin [cytoplasm] + H+ [cytoplasm] + phosphate [cytoplasm] | several | 3.6.3.33 | unknown gene and (Paraclostridium_bifermentans_WYM__.RAST.CDS.2392 or Paraclostridium_bifermentans_WYM__.RAST.CDS.2376 or Paraclostridium_bifermentans_WYM__.RAST.CDS.1662) and (Paraclostridium_bifermentans_WYM__.RAST.CDS.2375 or Paraclostridium_bifermentans_WYM__.RAST.CDS.2393 or Paraclostridium_bifermentans_WYM__.RAST.CDS.1663) and (Paraclostridium_bifermentans_WYM__.RAST.CDS.2394 or Paraclostridium_bifermentans_WYM__.RAST.CDS.2374) | -
Cob(II)alamin transport via ABC system | ATP [cytoplasm] + Cob(II)alamin [extracellular] + H2O [cytoplasm] -> ADP [cytoplasm] + Cob(II)alamin [cytoplasm] + H+ [cytoplasm] + phosphate [cytoplasm] | several | - | (Paraclostridium_bifermentans_WYM__.RAST.CDS.1662 or Paraclostridium_bifermentans_WYM__.RAST.CDS.2376 or Paraclostridium_bifermentans_WYM__.RAST.CDS.2392) and (Paraclostridium_bifermentans_WYM__.RAST.CDS.2375 or Paraclostridium_bifermentans_WYM__.RAST.CDS.2393 or Paraclostridium_bifermentans_WYM__.RAST.CDS.1663) and (Paraclostridium_bifermentans_WYM__.RAST.CDS.2374 or Paraclostridium_bifermentans_WYM__.RAST.CDS.2394) | -
cadmium transport out via ABC system | ATP [cytoplasm] + Cadmium [cytoplasm] + H2O [cytoplasm] -> ADP [cytoplasm] + Cadmium [extracellular] + H+ [cytoplasm] + phosphate [cytoplasm] | several | 3.6.3.3, 3.6.3.46 | Paraclostridium_bifermentans_WYM__.RAST.CDS.3224 or Paraclostridium_bifermentans_WYM__.RAST.CDS.352 or Paraclostridium_bifermentans_WYM__.RAST.CDS.3034 | -
cellobiose transport via PEPPyr PTS | cellobiose [extracellular] + Phosphoenolpyruvate [cytoplasm] -> 6-Phospho-beta-D-glucosyl-(1,4)-D-glucose [cytoplasm] + Pyruvate [cytoplasm] | several | - | ((Paraclostridium_bifermentans_WYM__.RAST.CDS.3288 or Paraclostridium_bifermentans_WYM__.RAST.CDS.2991) and (Paraclostridium_bifermentans_WYM__.RAST.CDS.487 or Paraclostridium_bifermentans_WYM__.RAST.CDS.165 or Paraclostridium_bifermentans_WYM__.RAST.CDS.1816 or Paraclostridium_bifermentans_WYM__.RAST.CDS.136)) or Paraclostridium_bifermentans_WYM__.RAST.CDS.3289 | -
L-cysteinylglycine transport via ABC system | ATP [cytoplasm] + L-cysteinylglycine [extracellular] + H2O [cytoplasm] -> ADP [cytoplasm] + L-cysteinylglycine [cytoplasm] + H+ [cytoplasm] + phosphate [cytoplasm] | several | - | Paraclostridium_bifermentans_WYM__.RAST.CDS.2009 or Paraclostridium_bifermentans_WYM__.RAST.CDS.3027 or Paraclostridium_bifermentans_WYM__.RAST.CDS.3029 or Paraclostridium_bifermentans_WYM__.RAST.CDS.2011 or Paraclostridium_bifermentans_WYM__.RAST.CDS.3028 or Paraclostridium_bifermentans_WYM__.RAST.CDS.2010 or Paraclostridium_bifermentans_WYM__.RAST.CDS.3242 or Paraclostridium_bifermentans_WYM__.RAST.CDS.2725 or Paraclostridium_bifermentans_WYM__.RAST.CDS.2015 or Paraclostridium_bifermentans_WYM__.RAST.CDS.3031 or Paraclostridium_bifermentans_WYM__.RAST.CDS.2014 or Paraclostridium_bifermentans_WYM__.RAST.CDS.2154 or Paraclostridium_bifermentans_WYM__.RAST.CDS.1256 | -
CO2 Transporter via Diffusion | CO2 [extracellular] <-> CO2 [cytoplasm] | several | - | - | -
cobalt transport in/out via permease (no H+) | Co2+ [cytoplasm] <-> Co2+ [extracellular] | several | - | Paraclostridium_bifermentans_WYM__.RAST.CDS.1344 | -
chromate transport out via proton antiport | chromate [cytoplasm] + H+ [extracellular] <-> chromate [extracellular] + H+ [cytoplasm] | several | - | Paraclostridium_bifermentans_WYM__.RAST.CDS.2052 or Paraclostridium_bifermentans_WYM__.RAST.CDS.2053 | -
Cytidine Transport in via Proton Symport, Reversible | Cytidine [extracellular] + H+ [extracellular] <-> Cytidine [cytoplasm] + H+ [cytoplasm] | several | - | Paraclostridium_bifermentans_WYM__.RAST.CDS.3270 or Paraclostridium_bifermentans_WYM__.RAST.CDS.2217 | -
deoxyadenosine transport in via proton symport reversible | 2-deoxyadenosine [extracellular] + H+ [extracellular] <-> 2-deoxyadenosine [cytoplasm] + H+ [cytoplasm] | several | - | unknown gene and (Paraclostridium_bifermentans_WYM__.RAST.CDS.2217 or Paraclostridium_bifermentans_WYM__.RAST.CDS.3270) | -
D-Alanine Transport via Proton Symport | D-alanine [extracellular] + H+ [extracellular] <-> D-alanine [cytoplasm] + H+ [cytoplasm] | several | - | Paraclostridium_bifermentans_WYM__.RAST.CDS.1841 | -
deoxycytidine transport in via proton symport reversible | Deoxycytidine [extracellular] + H+ [extracellular] <-> Deoxycytidine [cytoplasm] + H+ [cytoplasm] | several | - | Paraclostridium_bifermentans_WYM__.RAST.CDS.2217 or Paraclostridium_bifermentans_WYM__.RAST.CDS.3270 | -
deoxyguanosine transport in via proton symport | Deoxyguanosine [extracellular] + H+ [extracellular] -> Deoxyguanosine [cytoplasm] + H+ [cytoplasm] | several | - | Paraclostridium_bifermentans_WYM__.RAST.CDS.3270 or Paraclostridium_bifermentans_WYM__.RAST.CDS.2217 | -
deoxyinosine transport in via proton symport | Deoxyinosine [extracellular] + H+ [extracellular] -> Deoxyinosine [cytoplasm] + H+ [cytoplasm] | several | - | Paraclostridium_bifermentans_WYM__.RAST.CDS.3270 or Paraclostridium_bifermentans_WYM__.RAST.CDS.2217 | -
Deoxyribose transport via ABC system | ATP [cytoplasm] + 2-deoxy-D-ribose [extracellular] + H2O [cytoplasm] -> ADP [cytoplasm] + 2-deoxy-D-ribose [cytoplasm] + H+ [cytoplasm] + phosphate [cytoplasm] | several | - | (Paraclostridium_bifermentans_WYM__.RAST.CDS.1319 or Paraclostridium_bifermentans_WYM__.RAST.CDS.1376) and Paraclostridium_bifermentans_WYM__.RAST.CDS.1373 and Paraclostridium_bifermentans_WYM__.RAST.CDS.1374 and Paraclostridium_bifermentans_WYM__.RAST.CDS.1375 | -
deoxyuridine transport in via proton symport | Deoxyuridine [extracellular] + H+ [extracellular] -> Deoxyuridine [cytoplasm] + H+ [cytoplasm] | several | - | Paraclostridium_bifermentans_WYM__.RAST.CDS.2217 or Paraclostridium_bifermentans_WYM__.RAST.CDS.3270 | -
D-Lactate Transport via Proton Symport | H+ [extracellular] + D-lactate [extracellular] <-> H+ [cytoplasm] + D-lactate [cytoplasm] | several | - | - | -
Ethanolamine transport in via proton symport | Ethanolamine [extracellular] + H+ [extracellular] -> Ethanolamine [cytoplasm] + H+ [cytoplasm] | several | - | Paraclostridium_bifermentans_WYM__.RAST.CDS.519 | -
ethanesulfonate transport via ABC system | ATP [cytoplasm] + ethanesulfonate [extracellular] + H2O [cytoplasm] -> ADP [cytoplasm] + ethanesulfonate [cytoplasm] + H+ [cytoplasm] + phosphate [cytoplasm] | several | - | Paraclostridium_bifermentans_WYM__.RAST.CDS.1781 and unknown genes | -
ethanol reversible transport via proton symport | Ethanol [extracellular] + H+ [extracellular] <-> Ethanol [cytoplasm] + H+ [cytoplasm] | several | - | - | -
iron (II) transport via ABC system | ATP [cytoplasm] + Fe2+ [extracellular] + H2O [cytoplasm] -> ADP [cytoplasm] + Fe2+ [cytoplasm] + H+ [cytoplasm] + phosphate [cytoplasm] | several | - | Paraclostridium_bifermentans_WYM__.RAST.CDS.1291 or Paraclostridium_bifermentans_WYM__.RAST.CDS.3158 or Paraclostridium_bifermentans_WYM__.RAST.CDS.2070 | -
iron (III) transport via ABC system | ATP [cytoplasm] + Fe3+ [extracellular] + H2O [cytoplasm] -> ADP [cytoplasm] + Fe3+ [cytoplasm] + H+ [cytoplasm] + phosphate [cytoplasm] | several | 3.6.3.30 | - | -
Ferrichrome transport via ABC module | ATP [cytoplasm] + Ferrichrome [extracellular] + H2O [cytoplasm] -> ADP [cytoplasm] + Ferrichrome [cytoplasm] + H+ [cytoplasm] + phosphate [cytoplasm] | several | - | (Paraclostridium_bifermentans_WYM__.RAST.CDS.2869 and Paraclostridium_bifermentans_WYM__.RAST.CDS.2871 and Paraclostridium_bifermentans_WYM__.RAST.CDS.2870) or (unknown gene and Paraclostridium_bifermentans_WYM__.RAST.CDS.1763 and unknown genes | -
Folate Transport via Proton Symport | Folate [extracellular] + H+ [extracellular] <-> Folate [cytoplasm] + H+ [cytoplasm] | several | - | - | -
formate transport in via proton symport | Formate [extracellular] + H+ [extracellular] <-> Formate [cytoplasm] + H+ [cytoplasm] | several | - | Paraclostridium_bifermentans_WYM__.RAST.CDS.2022 or Paraclostridium_bifermentans_WYM__.RAST.CDS.173 or Paraclostridium_bifermentans_WYM__.RAST.CDS.2023 | -
D-fructose transport via PEP:Pyr PTS | D-Fructose [extracellular] + Phosphoenolpyruvate [cytoplasm] -> D-Fructose 1-phosphate [cytoplasm] + Pyruvate [cytoplasm] | several | - | (Paraclostridium_bifermentans_WYM__.RAST.CDS.1510 or Paraclostridium_bifermentans_WYM__.RAST.CDS.1511 or Paraclostridium_bifermentans_WYM__.RAST.CDS.458) and unknown gene and Paraclostridium_bifermentans_WYM__.RAST.CDS.2712 and (Paraclostridium_bifermentans_WYM__.RAST.CDS.458 or Paraclostridium_bifermentans_WYM__.RAST.CDS.1511) and (Paraclostridium_bifermentans_WYM__.RAST.CDS.1511 or Paraclostridium_bifermentans_WYM__.RAST.CDS.458) | -
Galactitol transport via PEP:Pyr PTS | galactitol [extracellular] + Phosphoenolpyruvate [cytoplasm] -> Galactitol 1-phosphate [cytoplasm] + Pyruvate [cytoplasm] | several | - | unknown genes and Paraclostridium_bifermentans_WYM__.RAST.CDS.2712 and unknown genes | -
D-glucosamine transport via PEP:Pyr PTS | D-Glucosamine [extracellular] + Phosphoenolpyruvate [cytoplasm] -> D-Glucosamine 6-phosphate [cytoplasm] + Pyruvate [cytoplasm] | several | - | Paraclostridium_bifermentans_WYM__.RAST.CDS.2712 and unknown gene | -
D-glucose transport via ABC system | ATP [cytoplasm] + D-glucose [extracellular] + H2O [cytoplasm] -> ADP [cytoplasm] + D-glucose [cytoplasm] + H+ [cytoplasm] + phosphate [cytoplasm] | several | 3.6.3.17 | (Paraclostridium_bifermentans_WYM__.RAST.CDS.1556 and unknown gene and Paraclostridium_bifermentans_WYM__.RAST.CDS.1557) or Paraclostridium_bifermentans_WYM__.RAST.CDS.885 | -
D-glucose transport via PEP:Pyr PTS | D-glucose [extracellular] + Phosphoenolpyruvate [cytoplasm] -> D-Glucose 6-phosphate [cytoplasm] + Pyruvate [cytoplasm] | several | - | (Paraclostridium_bifermentans_WYM__.RAST.CDS.1840 and Paraclostridium_bifermentans_WYM__.RAST.CDS.1840 and Paraclostridium_bifermentans_WYM__.RAST.CDS.1840) or (Paraclostridium_bifermentans_WYM__.RAST.CDS.2712 and Paraclostridium_bifermentans_WYM__.RAST.CDS.1840 and unknown gene and Paraclostridium_bifermentans_WYM__.RAST.CDS.1840 and Paraclostridium_bifermentans_WYM__.RAST.CDS.1840) or ((Paraclostridium_bifermentans_WYM__.RAST.CDS.234 or Paraclostridium_bifermentans_WYM__.RAST.CDS.40 or Paraclostridium_bifermentans_WYM__.RAST.CDS.2544) and (Paraclostridium_bifermentans_WYM__.RAST.CDS.40 or Paraclostridium_bifermentans_WYM__.RAST.CDS.234 or Paraclostridium_bifermentans_WYM__.RAST.CDS.2544)) | -
4-aminobutyrate/glutamate antiport | 4-Aminobutanoate [cytoplasm] + L-glutamate [extracellular] <-> 4-Aminobutanoate [extracellular] + L-glutamate [cytoplasm] | several | - | Paraclostridium_bifermentans_WYM__.RAST.CDS.3260 or Paraclostridium_bifermentans_WYM__.RAST.CDS.1448 or Paraclostridium_bifermentans_WYM__.RAST.CDS.2246 or Paraclostridium_bifermentans_WYM__.RAST.CDS.3204 | -
L-glutamate transport via proton symport, reversible | L-glutamate [extracellular] + H+ [extracellular] <-> L-glutamate [cytoplasm] + H+ [cytoplasm] | several | - | Paraclostridium_bifermentans_WYM__.RAST.CDS.2820 or Paraclostridium_bifermentans_WYM__.RAST.CDS.320 or Paraclostridium_bifermentans_WYM__.RAST.CDS.1577 | -
Glycyl-L-asparagine transport via ABC system | ATP [cytoplasm] + Glycyl-L-asparagine [extracellular] + H2O [cytoplasm] -> ADP [cytoplasm] + Glycyl-L-asparagine [cytoplasm] + H+ [cytoplasm] + phosphate [cytoplasm] | several | - | Paraclostridium_bifermentans_WYM__.RAST.CDS.2009 or Paraclostridium_bifermentans_WYM__.RAST.CDS.3027 or Paraclostridium_bifermentans_WYM__.RAST.CDS.3029 or Paraclostridium_bifermentans_WYM__.RAST.CDS.2011 or Paraclostridium_bifermentans_WYM__.RAST.CDS.2010 or Paraclostridium_bifermentans_WYM__.RAST.CDS.3028 or Paraclostridium_bifermentans_WYM__.RAST.CDS.3242 or Paraclostridium_bifermentans_WYM__.RAST.CDS.1256 or Paraclostridium_bifermentans_WYM__.RAST.CDS.2014 or Paraclostridium_bifermentans_WYM__.RAST.CDS.2154 or Paraclostridium_bifermentans_WYM__.RAST.CDS.2015 or Paraclostridium_bifermentans_WYM__.RAST.CDS.3031 or Paraclostridium_bifermentans_WYM__.RAST.CDS.2725 | -
Glycyl-L-aspartate transport via ABC system | ATP [cytoplasm] + Glycyl-L-aspartate [extracellular] + H2O [cytoplasm] -> ADP [cytoplasm] + Glycyl-L-aspartate [cytoplasm] + H+ [cytoplasm] + phosphate [cytoplasm] | several | - | Paraclostridium_bifermentans_WYM__.RAST.CDS.2009 or Paraclostridium_bifermentans_WYM__.RAST.CDS.3027 or Paraclostridium_bifermentans_WYM__.RAST.CDS.3029 or Paraclostridium_bifermentans_WYM__.RAST.CDS.2011 or Paraclostridium_bifermentans_WYM__.RAST.CDS.3028 or Paraclostridium_bifermentans_WYM__.RAST.CDS.2010 or Paraclostridium_bifermentans_WYM__.RAST.CDS.3242 or Paraclostridium_bifermentans_WYM__.RAST.CDS.2015 or Paraclostridium_bifermentans_WYM__.RAST.CDS.3031 or Paraclostridium_bifermentans_WYM__.RAST.CDS.2725 or Paraclostridium_bifermentans_WYM__.RAST.CDS.1256 or Paraclostridium_bifermentans_WYM__.RAST.CDS.2014 or Paraclostridium_bifermentans_WYM__.RAST.CDS.2154 | -
Glycine betaine transport via ABC system | ATP [cytoplasm] + glycine betaine [extracellular] + H2O [cytoplasm] -> ADP [cytoplasm] + glycine betaine [cytoplasm] + H+ [cytoplasm] + phosphate [cytoplasm] | several | - | Paraclostridium_bifermentans_WYM__.RAST.CDS.503 or Paraclostridium_bifermentans_WYM__.RAST.CDS.502 | -
Glycine betaine transport via proton symport, reversible | glycine betaine [extracellular] + H+ [extracellular] <-> glycine betaine [cytoplasm] + H+ [cytoplasm] | several | - | Paraclostridium_bifermentans_WYM__.RAST.CDS.448 | -
glycerol-3-phosphate transport in via proton symport | Glycerol 3-phosphate [extracellular] + H+ [extracellular] <-> Glycerol 3-phosphate [cytoplasm] + H+ [cytoplasm] | several | - | Paraclostridium_bifermentans_WYM__.RAST.CDS.1325 | -
Gly-Cys ABC transporter | ATP [cytoplasm] + Gly-Cys [extracellular] + H2O [cytoplasm] -> ADP [cytoplasm] + Gly-Cys [cytoplasm] + H+ [cytoplasm] + phosphate [cytoplasm] | several | - | Paraclostridium_bifermentans_WYM__.RAST.CDS.2009 or Paraclostridium_bifermentans_WYM__.RAST.CDS.3027 or Paraclostridium_bifermentans_WYM__.RAST.CDS.2011 or Paraclostridium_bifermentans_WYM__.RAST.CDS.3029 or Paraclostridium_bifermentans_WYM__.RAST.CDS.2010 or Paraclostridium_bifermentans_WYM__.RAST.CDS.3028 or Paraclostridium_bifermentans_WYM__.RAST.CDS.3242 or Paraclostridium_bifermentans_WYM__.RAST.CDS.2014 or Paraclostridium_bifermentans_WYM__.RAST.CDS.2154 or Paraclostridium_bifermentans_WYM__.RAST.CDS.1256 or Paraclostridium_bifermentans_WYM__.RAST.CDS.2725 or Paraclostridium_bifermentans_WYM__.RAST.CDS.2015 or Paraclostridium_bifermentans_WYM__.RAST.CDS.3031 | -
Glycerol Transport via Channel | Glycerol [cytoplasm] <-> Glycerol [extracellular] | several | - | Paraclostridium_bifermentans_WYM__.RAST.CDS.1317 or Paraclostridium_bifermentans_WYM__.RAST.CDS.6 | -
Glycyl-L-glutamine transport via ABC system | ATP [cytoplasm] + Glycyl-L-glutamine [extracellular] + H2O [cytoplasm] -> ADP [cytoplasm] + Glycyl-L-glutamine [cytoplasm] + H+ [cytoplasm] + phosphate [cytoplasm] | several | - | Paraclostridium_bifermentans_WYM__.RAST.CDS.2009 or Paraclostridium_bifermentans_WYM__.RAST.CDS.3027 or Paraclostridium_bifermentans_WYM__.RAST.CDS.2011 or Paraclostridium_bifermentans_WYM__.RAST.CDS.3029 or Paraclostridium_bifermentans_WYM__.RAST.CDS.2010 or Paraclostridium_bifermentans_WYM__.RAST.CDS.3028 or Paraclostridium_bifermentans_WYM__.RAST.CDS.3242 or Paraclostridium_bifermentans_WYM__.RAST.CDS.2014 or Paraclostridium_bifermentans_WYM__.RAST.CDS.2154 or Paraclostridium_bifermentans_WYM__.RAST.CDS.1256 or Paraclostridium_bifermentans_WYM__.RAST.CDS.2725 or Paraclostridium_bifermentans_WYM__.RAST.CDS.2015 or Paraclostridium_bifermentans_WYM__.RAST.CDS.3031 | -

Subsystem: Transport, extracellular